One subsystem of Path2Models BMID000000140513, a genome-scale metabolic model of Sus scrofa: 26 reactions and 28 genes.
The model assigns no subsystems; reactions are grouped by the KEGG pathway of their KEGG reaction, so a group may be only a fragment of its pathway. Arrows are two-way because the pipeline did not curate directions.

1. alpha-D-Glucose 1-phosphate 1,6-phosphomutase, EC 5.4.2.10, 5.4.2.2, 5.4.2.5, 5.4.2.6, 5.4.2.8
   alpha-D-glucose 6-phosphate(2-) <=> alpha-D-glucose 1-phosphate(2-)  (intracellular)
   Genes: PGM2 or PGM1

2. UTP:alpha-D-glucose-1-phosphate uridylyltransferase, EC 2.7.7.9
   H(+) + diphosphate(3-) + UDP-D-glucose(2-) <=> H(+) + UTP (3-) + alpha-D-glucose 1-phosphate(2-)  (intracellular)
   Genes: UGP2

3. UDP-glucose:alpha-D-galactose-1-phosphate uridylyltransferase, EC 2.7.7.12
   alpha-D-galactose 1-phosphate(2-) + UDP-D-glucose(2-) <=> alpha-D-glucose 1-phosphate(2-) + UDP-alpha-D-galactose  (intracellular)
   Genes: GALT

4. UDP-galactose:D-glucose 4-beta-D-galactosyltransferase, EC 2.4.1.22
   H(+) + UDP + lactose <=> D-glucopyranose + UDP-alpha-D-galactose  (intracellular)
   Genes: B4GALT1 or LALBA

5. sucrose glucohydrolase, EC 3.2.1.10, 3.2.1.20, 3.2.1.26, 3.2.1.48
   sucrose + H2O <=> beta-D-fructofuranose + D-glucopyranose  (intracellular)
   Genes: GANC or GAA or MGAM2 or SI

6. melibiose galactohydrolase, EC 3.2.1.20, 3.2.1.22
   melibiose + H2O <=> D-glucopyranose + D-galactopyranose  (intracellular)
   Genes: GLA

7. R03634, EC 3.2.1.22
   raffinose + D-galactopyranose <=> stachyose + H2O  (intracellular)
   Genes: GLA

8. R05549, EC 3.2.1.22
   melibiose + D-galactopyranose <=> manninotriose + H2O  (intracellular)
   Genes: GLA

9. Raffinose galactohydrolase, EC 3.2.1.22
   H2O + raffinose <=> sucrose + D-galactopyranose  (intracellular)
   Genes: GLA

10. galactitol:NAD+ 1-oxidoreductase, EC 1.1.1.21
   H(+) + NADH(2-) + D-galactopyranose <=> galactitol + NAD(+)  (intracellular)
   Genes: AKR1B1

11. galactitol:NADP+ 1-oxidoreductase, EC 1.1.1.21
   H(+) + NADPH + D-galactopyranose <=> galactitol + NADP(+)  (intracellular)
   Genes: AKR1B1

12. Galactosylglycerol galactohydrolase, EC 3.2.1.22
   H2O + 3-beta-D-galactosyl-sn-glycerol <=> alditol + D-galactopyranose  (intracellular)
   Genes: GLA

13. Epimelibiose galactohydrolase, EC 3.2.1.22
   H2O + Epimelibiose <=> D-mannopyranose + D-galactopyranose  (intracellular)
   Genes: GLA

14. Melibiitol galactohydrolase, EC 3.2.1.22
   H2O + 1-O-β-D-glucopyranosyl-D-mannitol <=> D-glucitol + D-galactopyranose  (intracellular)
   Genes: GLA

15. 3-O-alpha-D-Galactosyl-1D-myo-inositol galactohydrolase, EC 3.2.1.22
   H2O + alpha-D-galactosyl-(1->3)-1D-myo-inositol <=> myo-inositol + D-galactopyranose  (intracellular)
   Genes: GLA

16. Lactose galactohydrolase, EC 3.2.1.108, 3.2.1.23
   H2O + lactose <=> D-galactopyranose + alpha-D-glucose  (intracellular)
   Genes: LOC100625897

17. ATP:alpha-D-glucose 6-phosphotransferase, EC 2.7.1.1, 2.7.1.2
   H(+) + alpha-D-glucose 6-phosphate(2-) + ADP <=> ATP + alpha-D-glucose  (intracellular)
   Genes: GCK or HK1 or HKDC1 or HK3 or HK2 or G6PC1 or G6PC2 or ADPGK

18. alpha-D-Glucose 6-phosphate phosphohydrolase, EC 3.1.3.9
   H2O + alpha-D-glucose 6-phosphate(2-) <=> phosphate + alpha-D-glucose  (intracellular)
   Genes: G6PC1 or G6PC2 or HK1 or HKDC1 or GCK or HK3 or ADPGK or HK2

19. ATP:D-galactose 1-phosphotransferase, EC 2.7.1.6
   H(+) + alpha-D-galactose 1-phosphate(2-) + ADP <=> ATP + D-galactopyranose  (intracellular)
   Genes: GALK2 or GALK1

20. UDP-glucose 4-epimerase, EC 5.1.3.2
   UDP-D-glucose(2-) <=> UDP-alpha-D-galactose  (intracellular)
   Genes: GALE

21. UTP:alpha-D-galactose-1-phosphate uridylyltransferase, EC 2.7.7.10
   H(+) + diphosphate(3-) + UDP-alpha-D-galactose <=> H(+) + UTP (3-) + alpha-D-galactose 1-phosphate(2-)  (intracellular)
   Genes: GALT

22. UTP:D-Tagatose 6-phosphate 1-phosphotransferase, EC 2.7.1.11
   2 H(+) + D-tagatose 1,6-bisphosphate + UDP <=> UTP (3-) + D-tagatofuranose 6-phosphate(2-)  (intracellular)
   Genes: PFKL or PFKM

23. ATP:D-tagatose-6-phosphate 1-phosphotransferase, EC 2.7.1.11, 2.7.1.144, 2.7.1.145, 2.7.1.56
   H(+) + D-tagatose 1,6-bisphosphate + ADP <=> ATP + D-tagatofuranose 6-phosphate(2-)  (intracellular)
   Genes: PFKL or PFKM

24. CTP:D-Tagatose 6-phosphate 1-phosphotransferase, EC 2.7.1.11
   2 H(+) + D-tagatose 1,6-bisphosphate + CDP <=> CTP(3-) + D-tagatofuranose 6-phosphate(2-)  (intracellular)
   Genes: PFKL or PFKM

25. ITP:D-Tagatose 6-phosphate 1-phosphotransferase, EC 2.7.1.11
   2 H(+) + D-tagatose 1,6-bisphosphate + IDP <=> ITP(3-) + D-tagatofuranose 6-phosphate(2-)  (intracellular)
   Genes: PFKL or PFKM

26. D-Galactonate hydro-lyase, EC 4.2.1.6
   D-galactonate <=> 2-dehydro-3-deoxy-D-galactonate + H2O  (intracellular)
   Genes: LOC100158115 or ACOT7

Genes: PGM2, PGM1, GCK, HK1, HKDC1, HK3, HK2, G6PC1, G6PC2, ADPGK, UGP2, GLA, PFKL, PFKM, GANC, GAA, MGAM2, SI, AKR1B1, LOC100625897, B4GALT1, LALBA, GALE, GALT, GALK2, GALK1, LOC100158115, ACOT7

Subsystem: Galactose metabolism